One subsystem of reduced_model_S33 (LewisLabUCSD/iCHO3K), a genome-scale metabolic model of an organism or community that the file does not name: 22 reactions and 22 genes.

- 2 udpgalactose + core4 g -> 2 H+ + 2 udp c9h11n2o12p2 + keratan sulfate ii biosynthesis, precursor 1 in the Golgi apparatus. beta-N-acetylglucosaminylglycopeptide beta-1,4-galactosyltransferase, Golgi, encoded by B4galt5 or B4galt1 or B4galt3 or B4galt2 or B4galt4.
- cmp-n-acetylneuraminate + keratan sulfate ii biosynthesis, precursor 1 -> H+ + cmp c9h12n3o8p + keratan sulfate ii boisynthesis, precursor 2 in the Golgi apparatus. beta-galactoside alpha-2,3-sialyltransferase, encoded by St3gal4 or LOC100754088 or St3gal2 or LOC113830741.
- udp-n-acetyl-d-glucosamine + keratan sulfate ii boisynthesis, precursor 2 -> H+ + udp c9h11n2o12p2 + keratan sulfate ii biosynthesis, precursor 3 in the Golgi apparatus. N-acetyllactosaminide beta-1,3-N-acetylglucosaminyltransferase, Golgi apparatus, encoded by B3gnt2 or B3gnt4 or B4gat1 or B3gnt7 or B3gntl1 or B3gnt3 or B3gnt8 or B3gnt9.
- udpgalactose + keratan sulfate ii biosynthesis, precursor 3 -> H+ + udp c9h11n2o12p2 + keratan sulfate ii biosynthesis, precursor 4 in the Golgi apparatus. beta-N-acetylglucosaminylglycopeptide beta-1,4-galactosyltransferase, Golgi, encoded by B4galt5 or B4galt1 or B4galt3 or B4galt2 or B4galt4.
- udp-n-acetyl-d-glucosamine + keratan sulfate ii biosynthesis, precursor 4 -> H+ + udp c9h11n2o12p2 + keratan sulfate ii biosynthesis, precursor 5 in the Golgi apparatus. N-acetyllactosaminide beta-1,3-N-acetylglucosaminyltransferase, Golgi apparatus, encoded by B3gnt2 or B3gnt4 or B4gat1 or B3gnt7 or B3gntl1 or B3gnt3 or B3gnt8 or B3gnt9.
- keratan sulfate ii biosynthesis, precursor 5 + 3'-phosphoadenosine 5'-phosphosulfate; (2r,3s,4r,5r)-5-(6-amino-9h-purin-9-yl)-4-hydroxy-2-({[(sulfonatooxy)phosphinato]oxy}methyl)oxolan-3-yl phosphate -> H+ + keratan sulfate ii biosynthesis, precursor 6 + adenosine 3',5'-bismonophosphate in the Golgi apparatus. galactose/N-acetylglucosamine 6-O-sulfotransferase, Golgi apparatus, encoded by Chst2 or Chst4 or Chst6.
- udpgalactose + keratan sulfate ii biosynthesis, precursor 6 -> H+ + udp c9h11n2o12p2 + keratan sulfate ii biosynthesis, precursor 7 in the Golgi apparatus. beta-N-acetylglucosaminylglycopeptide beta-1,4-galactosyltransferase, Golgi, encoded by B4galt5 or B4galt1 or B4galt3 or B4galt2 or B4galt4.
- udp-n-acetyl-d-glucosamine + keratan sulfate ii biosynthesis, precursor 7 -> H+ + udp c9h11n2o12p2 + keratan sulfate ii biosynthesis, precursor 8 in the Golgi apparatus. N-acetyllactosaminide beta-1,3-N-acetylglucosaminyltransferase, Golgi apparatus, encoded by B3gnt2 or B3gnt4 or B4gat1 or B3gnt7 or B3gntl1 or B3gnt3 or B3gnt8 or B3gnt9.
- keratan sulfate ii biosynthesis, precursor 8 + 3'-phosphoadenosine 5'-phosphosulfate; (2r,3s,4r,5r)-5-(6-amino-9h-purin-9-yl)-4-hydroxy-2-({[(sulfonatooxy)phosphinato]oxy}methyl)oxolan-3-yl phosphate -> H+ + keratan sulfate ii biosynthesis, precursor 9 + adenosine 3',5'-bismonophosphate in the Golgi apparatus. galactose/N-acetylglucosamine 6-O-sulfotransferase, Golgi apparatus, encoded by Chst2 or Chst4 or Chst6.
- udpgalactose + keratan sulfate ii biosynthesis, precursor 9 -> H+ + udp c9h11n2o12p2 + keratan sulfate ii biosynthesis, precursor 10 in the Golgi apparatus. beta-N-acetylglucosaminylglycopeptide beta-1,4-galactosyltransferase, Golgi, encoded by B4galt5 or B4galt1 or B4galt3 or B4galt2 or B4galt4.
- keratan sulfate ii biosynthesis, precursor 10 + 3'-phosphoadenosine 5'-phosphosulfate; (2r,3s,4r,5r)-5-(6-amino-9h-purin-9-yl)-4-hydroxy-2-({[(sulfonatooxy)phosphinato]oxy}methyl)oxolan-3-yl phosphate -> H+ + adenosine 3',5'-bismonophosphate + keratan sulfate ii (core 4-linked) in the Golgi apparatus. galactose/N-acetylglucosamine 6-O-sulfotransferase, Golgi apparatus, encoded by Chst1 or Chst3.
- cmp-n-acetylneuraminate + core2 g -> H+ + cmp c9h12n3o8p + keratan sulfate ii biosynthesis, precursor 1 in the Golgi apparatus. beta-galactoside alpha-2,3-sialyltransferase (core 2), encoded by St3gal4 or LOC100754088 or St3gal2 or LOC113830741.
- udpgalactose + keratan sulfate ii biosynthesis, precursor 1 -> H+ + udp c9h11n2o12p2 + keratan sulfate ii biosynthesis, precursor 2 in the Golgi apparatus. beta-N-acetylglucosaminylglycopeptide beta-1,4-galactosyltransferase, Golgi, encoded by B4galt5 or B4galt1 or B4galt3 or B4galt2 or B4galt4.
- udp-n-acetyl-d-glucosamine + keratan sulfate ii biosynthesis, precursor 2 -> H+ + udp c9h11n2o12p2 + keratan sulfate ii biosynthesis, precursor 3 in the Golgi apparatus. N-acetyllactosaminide beta-1,3-N-acetylglucosaminyltransferase, Golgi apparatus, encoded by B3gnt2 or B3gnt4 or B4gat1 or B3gnt7 or B3gntl1 or B3gnt3 or B3gnt8 or B3gnt9.
- udpgalactose + keratan sulfate ii biosynthesis, precursor 3 -> H+ + udp c9h11n2o12p2 + keratan sulfate ii biosynthesis, precursor 4 in the Golgi apparatus. beta-N-acetylglucosaminylglycopeptide beta-1,4-galactosyltransferase, Golgi, encoded by B4galt5 or B4galt1 or B4galt3 or B4galt2 or B4galt4.
- udp-n-acetyl-d-glucosamine + keratan sulfate ii biosynthesis, precursor 4 -> H+ + udp c9h11n2o12p2 + keratan sulfate ii biosynthesis, precursor 5 in the Golgi apparatus. N-acetyllactosaminide beta-1,3-N-acetylglucosaminyltransferase, Golgi apparatus, encoded by B3gnt2 or B3gnt4 or B4gat1 or B3gnt7 or B3gntl1 or B3gnt3 or B3gnt8 or B3gnt9.
- keratan sulfate ii biosynthesis, precursor 5 + 3'-phosphoadenosine 5'-phosphosulfate; (2r,3s,4r,5r)-5-(6-amino-9h-purin-9-yl)-4-hydroxy-2-({[(sulfonatooxy)phosphinato]oxy}methyl)oxolan-3-yl phosphate -> H+ + keratan sulfate ii biosynthesis, precursor 6 + adenosine 3',5'-bismonophosphate in the Golgi apparatus. galactose/N-acetylglucosamine 6-O-sulfotransferase, Golgi apparatus, encoded by Chst2 or Chst4 or Chst6.
- udpgalactose + keratan sulfate ii biosynthesis, precursor 6 -> H+ + udp c9h11n2o12p2 + keratan sulfate ii biosynthesis, precursor 7 in the Golgi apparatus. beta-N-acetylglucosaminylglycopeptide beta-1,4-galactosyltransferase, Golgi, encoded by B4galt5 or B4galt1 or B4galt3 or B4galt2 or B4galt4.
- udp-n-acetyl-d-glucosamine + keratan sulfate ii biosynthesis, precursor 7 -> H+ + udp c9h11n2o12p2 + keratan sulfate ii biosynthesis, precursor 8 in the Golgi apparatus. N-acetyllactosaminide beta-1,3-N-acetylglucosaminyltransferase, Golgi apparatus, encoded by B3gnt2 or B3gnt4 or B4gat1 or B3gnt7 or B3gntl1 or B3gnt3 or B3gnt8 or B3gnt9.
- keratan sulfate ii biosynthesis, precursor 8 + 3'-phosphoadenosine 5'-phosphosulfate; (2r,3s,4r,5r)-5-(6-amino-9h-purin-9-yl)-4-hydroxy-2-({[(sulfonatooxy)phosphinato]oxy}methyl)oxolan-3-yl phosphate -> H+ + keratan sulfate ii biosynthesis, precursor 9 + adenosine 3',5'-bismonophosphate in the Golgi apparatus. galactose/N-acetylglucosamine 6-O-sulfotransferase, Golgi apparatus, encoded by Chst2 or Chst4 or Chst6.
- udpgalactose + keratan sulfate ii biosynthesis, precursor 9 -> H+ + udp c9h11n2o12p2 + keratan sulfate ii biosynthesis, precursor 10 in the Golgi apparatus. beta-N-acetylglucosaminylglycopeptide beta-1,4-galactosyltransferase, Golgi, encoded by B4galt5 or B4galt1 or B4galt3 or B4galt2 or B4galt4.
- keratan sulfate ii biosynthesis, precursor 10 + 3'-phosphoadenosine 5'-phosphosulfate; (2r,3s,4r,5r)-5-(6-amino-9h-purin-9-yl)-4-hydroxy-2-({[(sulfonatooxy)phosphinato]oxy}methyl)oxolan-3-yl phosphate -> H+ + adenosine 3',5'-bismonophosphate + keratan sulfate ii (core 2-linked) in the Golgi apparatus. galactose/N-acetylglucosamine 6-O-sulfotransferase, Golgi apparatus, encoded by Chst1 or Chst3.

Genes: B3gnt2, B3gnt4, B4gat1, B3gnt7, B3gntl1, B3gnt3, B3gnt8, B3gnt9, B4galt5, B4galt1, B4galt3, B4galt2, B4galt4, St3gal4, LOC100754088, St3gal2, LOC113830741, Chst2, Chst4, Chst6, Chst1, Chst3

Subsystem: KERATAN SULFATE SYNTHESIS